Purine synthesis in Bifidobacterium dentium ATCC 27678
Subsystem of AGORA 1.03 Bifidobacterium dentium ATCC 27678, a genome-scale metabolic model of Bifidobacterium dentium ATCC 27678. It holds 12 reactions and 10 genes.

- N6-(1,2-Dicarboxyethyl)-AMP <=> AMP + Fumarate in the cytosol. adenylsuccinate lyase (EC 4.3.2.2), encoded by 6666666.58910.peg.2191.
- (S)-2-[5-Amino-1-(5-phospho-D-ribosyl)imidazole-4-carboxamido]succinate <=> 5-Amino-1-(5-Phospho-D-ribosyl)imidazole-4-carboxamide + Fumarate in the cytosol. adenylosuccinate lyase (EC 4.3.2.2), encoded by 6666666.58910.peg.2191.
- 10-Formyltetrahydrofolate + 5-Amino-1-(5-Phospho-D-ribosyl)imidazole-4-carboxamide <=> 5-Formamido-1-(5-phospho-D-ribosyl)imidazole-4-carboxamide + 5,6,7,8-Tetrahydrofolate in the cytosol. Phosphoribosylaminoimidazolecarboxamide Formyltransferase (EC 2.1.2.3), encoded by 6666666.58910.peg.1795.
- H2O + IMP <=> 5-Formamido-1-(5-phospho-D-ribosyl)imidazole-4-carboxamide in the cytosol. IMP Cyclohydrolase (EC 2.1.2.3, 3.5.4.10), encoded by 6666666.58910.peg.1795.
- L-glutamine + H2O + 5-Phospho-alpha-D-ribose 1-diphosphate => L-glutamate(1-) + Diphosphate + 5-Phospho-beta-D-ribosylamine in the cytosol. Glutamine Phosphoribosyldiphosphate Amidotransferase (EC 2.4.2.14), encoded by 6666666.58910.peg.23.
- ATP + Glycine + 5-Phospho-beta-D-ribosylamine => ADP + N1-(5-Phospho-D-ribosyl)glycinamide + H+ + phosphate in the cytosol. phosphoribosylglycinamide synthetase, encoded by 6666666.58910.peg.25.
- 10-Formyltetrahydrofolate + N1-(5-Phospho-D-ribosyl)glycinamide => N2-Formyl-N1-(5-phospho-D-ribosyl)glycinamide + H+ + 5,6,7,8-Tetrahydrofolate in the cytosol. phosphoribosylglycinamide formyltransferase, irreversible, encoded by 6666666.58910.peg.17.
- ATP + N2-Formyl-N1-(5-phospho-D-ribosyl)glycinamide + L-glutamine + H2O => ADP + 2-(Formamido)-N1-(5-phospho-D-ribosyl)acetamidine + L-glutamate(1-) + H+ + phosphate in the cytosol. Phosphoribosylformylglycinamidine Synthase (EC 6.3.5.3), encoded by 6666666.58910.peg.19.
- ATP + 2-(Formamido)-N1-(5-phospho-D-ribosyl)acetamidine => ADP + 5-amino-1-(5-phospho-D-ribosyl)imidazole + 2 H+ + phosphate in the cytosol. phosphoribosylaminoimidazole synthase (EC 6.3.3.1), encoded by 6666666.58910.peg.24.
- 5-amino-1-(5-phospho-D-ribosyl)imidazole + ATP + Bicarbonate => 5-amino-1-(5-phospho-D-ribosyl)imidazole-4-carboxylate + ADP + H+ + phosphate in the cytosol. Phosphoribosylaminoimidazole carboxylase, encoded by 6666666.58910.peg.28 and 6666666.58910.peg.29.
- 5-amino-1-(5-phospho-D-ribosyl)imidazole-4-carboxylate + L-aspartate(1-) + ATP => (S)-2-[5-Amino-1-(5-phospho-D-ribosyl)imidazole-4-carboxamido]succinate + ADP + H+ + phosphate in the cytosol. phosphoribosylaminoimidazolesuccinocarboxamide synthase (EC 6.3.2.6), encoded by 6666666.58910.peg.18.
- ATP + Formate + N1-(5-Phospho-D-ribosyl)glycinamide => ADP + N2-Formyl-N1-(5-phospho-D-ribosyl)glycinamide + H+ + phosphate in the cytosol. GAR transformylase-T (EC 2.1.2, 2.1.2.-), encoded by 6666666.58910.peg.17.

Genes: 6666666.58910.peg.2191, 6666666.58910.peg.1795, 6666666.58910.peg.28, 6666666.58910.peg.29, 6666666.58910.peg.17, 6666666.58910.peg.23, 6666666.58910.peg.25, 6666666.58910.peg.24, 6666666.58910.peg.18, 6666666.58910.peg.19